2702.498 (emmamglass/bacterialvaginosis_interactions): Galactose metabolism
Organism: Gardnerella vaginalis
4 reactions and 6 genes.
The model file names no subsystems; reactions are grouped by the subsystem or pathway that their identifiers have in BiGG, VMH, KEGG or MetaCyc, so a group may be only a fragment of its pathway.
Gene identifiers with a prefix, such as gwc:GWCH70_0704, appear to be sequence matches in KEGG and can belong to other species.

reaction | equation | compartment | EC | gene rule | PMID
Sucrose Alpha-Glucohydrolase | Sucrose + H2O ⇌ D-Fructose + ALPHA-D-GLUCOSE | cytosol | 3.2.1.10, 3.2.1.20, 3.2.1.26 | gwc:GWCH70_0704 or gva:HMPREF0424_1332 | -
Lactose galactohydrolase | beta-Lactose + H2O ⇌ beta D-Galactose + ALPHA-D-GLUCOSE | cytosol | 3.2.1.108 | bbf:BBB_0459 | -
4-epimerase | UDP-glucose ⇌ UDP-galactose | cytosol | 5.1.3.2 | gva:HMPREF0424_1119 | -
UDP-D-galactopyranose furanomutase | UDP-galactose ⇌ UDP-D-galacto-1,4-furanose | cytosol | 5.4.99.9 | gva:HMPREF0424_1179 or lacy:A4V08_23345 | -

Genes: gwc:GWCH70_0704, gva:HMPREF0424_1332, bbf:BBB_0459, gva:HMPREF0424_1119, gva:HMPREF0424_1179, lacy:A4V08_23345